Folate metabolism in Cutibacterium acnes HL044PA1
Subsystem of AGORA2 Cutibacterium acnes HL044PA1, a genome-scale metabolic model of Cutibacterium acnes HL044PA1, version 2.01. It holds 24 reactions and 17 genes.

- chorismate + L-glutamine → 4-amino-4-deoxychorismate + L-glutamate in the cytosol. 4-amino-4-deoxychorismate synthase (EC 2.6.1.85), encoded by 765109.3.2200_21_22.peg or 765109.3.2200_21_22.peg.
- 4-amino-4-deoxychorismate → 4-Aminobenzoate + H+ + Pyruvate in the cytosol. 4-aminobenzoate synthase (EC 4.1.3.38), encoded by 765109.3.874.peg.
- 2-Amino-4-hydroxy-6-hydroxymethyl-7,8-dihydropteridine + 4-Aminobenzoate → Dihydropteroate + H2O in the cytosol. dihydropteroate synthase (EC 2.5.1.15), encoded by HMPREF9607_RS06610.
- ATP + Dihydropteroate + L-glutamate → ADP + 7,8-Dihydrofolate + H+ + phosphate in the cytosol. dihydrofolate synthase (EC 6.3.2.12), encoded by 765109.3.1816_11_19.peg.
- 7,8-Dihydrofolate + NADP+ ⇌ Folate + NADPH in the cytosol. dihydrofolate reductase (EC 1.5.1.3), encoded by HMPREF9607_RS12035.
- 7,8-Dihydrofolate + H+ + NADPH ⇌ NADP+ + 5,6,7,8-Tetrahydrofolate in the cytosol. Dihydrofolate Reductase (EC 1.5.1.3), encoded by 765109.3.2632_12.peg.
- ATP + L-glutamate + 5,6,7,8-Tetrahydrofolate → ADP + H+ + phosphate + Tetrahydrofolyl-[Glu](2) in the cytosol. TetrahydrofolateL-glutamate gamma-ligase (ADP-forming) (EC 6.3.2.17), encoded by 765109.3.1816_11_19.peg.
- ATP + Formate + 5,6,7,8-Tetrahydrofolate → 10-Formyltetrahydrofolate + ADP + phosphate in the cytosol. Formate-Tetrahydrofolate Ligase (EC 6.3.2.17), encoded by HMPREF9607_RS03375.
- 10-Formyltetrahydrofolate + ATP + 4 L-glutamate → 10-formyltetrahydrofolate-[Glu](5) + ADP + 3 H2O + H+ + phosphate in the cytosol. Folylpolyglutamate Synthetase (10Fthf) (EC 6.3.2.17), encoded by HMPREF9607_RS08265 and HMPREF9607_RS08265.
- 10-Formyltetrahydrofolate + H2O → Formate + H+ + 5,6,7,8-Tetrahydrofolate in the cytosol. formyltetrahydrofolate deformylase (EC 3.5.1.10), encoded by HMPREF9607_RS12435.
- H2O + 5,10-Methenyltetrahydrofolate ⇌ 10-Formyltetrahydrofolate + H+ in the cytosol. Methenyltetrahydrofolate Cyclohydrolase (EC 3.5.4.9), encoded by HMPREF9607_RS03375 or (HMPREF9607_RS12455 and HMPREF9607_RS12455).
- 2-Amino-4-hydroxy-6-hydroxymethyl-7,8-dihydropteridine diphosphate + 4-Aminobenzoate → Dihydropteroate + Diphosphate in the cytosol. dihydropteroate synthase (EC 2.5.1.15), encoded by 765109.3.1438.peg.
- meso-2,6-Diaminoheptanedioate + H2O + NADP+ ⇌ H+ + L-2-Amino-6-oxopimelate + NADPH + Ammonium in the cytosol. Meso-diaminopimelate D-dehydrogenase (EC 1.4.1.16), encoded by 765109.3.2439.peg.
- 7,8-dihydroneopterin 3-triphosphate(4-) + H2O → Dihydroneopterin monophosphate + H+ + Diphosphate in the cytosol. Dihydroneopterin triphosphate pyrophosphatase (EC 3.6.1.-), no gene assigned.
- Dihydroneopterin monophosphate + H2O → Dihydroneopterin + phosphate in the cytosol. Dihydroneopterin monophosphate dephosphorylase (EC 3.6.1.-), no gene assigned.
- Dihydroneopterin → 2-Amino-4-hydroxy-6-hydroxymethyl-7,8-dihydropteridine + glycolaldehyde in the cytosol. dihydroneopterin aldolase (EC 4.1.2.25), encoded by 765109.3.1437_7.peg.
- 2-Amino-4-hydroxy-6-hydroxymethyl-7,8-dihydropteridine + ATP → 2-Amino-4-hydroxy-6-hydroxymethyl-7,8-dihydropteridine diphosphate + AMP + H+ in the cytosol. 2-amino-4-hydroxy-6-hydroxymethyldihydropteridine diphosphokinase (EC 2.7.6.3), encoded by 765109.3.1436.peg.
- 5-formyltetrahydrofolate(2-) + ATP → ADP + 5,10-Methenyltetrahydrofolate + phosphate in the cytosol. 5-Formethyltetrahydrofolate Cyclo-Ligase (EC 6.3.3.2), encoded by HMPREF9607_RS06310.
- 5,10-Methylenetetrahydrofolate + NADP+ ⇌ 5,10-Methenyltetrahydrofolate + NADPH in the cytosol. Methylenetetrahydrofolate Dehydrogenase (NADP) (EC 1.5.1.5), encoded by HMPREF9607_RS12455 and HMPREF9607_RS12455.
- 5-Methyltetrahydrofolate + NADP+ ⇌ 2 H+ + 5,10-Methylenetetrahydrofolate + NADPH in the cytosol. methylenetetrahydrofolate reductase NADPH2 (EC 1.5.1.20), encoded by HMPREF9607_RS02650.
- GTP + H2O → Formamidopyrimidine nucleoside triphosphate in the cytosol. GTP 7, 8-8, 9-Dihydrolase (EC 3.5.4.16), encoded by HMPREF9607_RS06725.
- Formamidopyrimidine nucleoside triphosphate + H2O → 2,5-Diaminopyrimidine nucleoside triphosphate + Formate + H+ in the cytosol. Formamidopyrimidine Nucleoside Triphosphate 7, 8-8, 9-Dihydrolase (EC 3.5.4.16), encoded by HMPREF9607_RS06725.
- 2,5-Diaminopyrimidine nucleoside triphosphate → 2,5-Diamino-6-(5-triphosphoryl-3,4-trihydroxy-2-oxopentyl)- amino-4-oxopyrimidine in the cytosol. GTP 7, 8-8, 9-Dihydrolase (EC 3.5.4.16), encoded by HMPREF9607_RS06725.
- 7,8-dihydroneopterin 3-triphosphate(4-) + H2O → 2,5-Diamino-6-(5-triphosphoryl-3,4-trihydroxy-2-oxopentyl)- amino-4-oxopyrimidine in the cytosol. 2-Amino-4-Hydroxy-6- (Erythro-1, 2, 3-Trihydroxypropyl) Dihydropteridine Triphosphate 7, 8-8, 9-Dihydrolase (EC 3.5.4.16), encoded by HMPREF9607_RS06725.

Genes: 765109.3.874.peg, 765109.3.2200_21_22.peg, 765109.3.2439.peg, HMPREF9607_RS12035, 765109.3.2632_12.peg, 765109.3.1816_11_19.peg, 765109.3.1437_7.peg, HMPREF9607_RS06610, 765109.3.1438.peg, HMPREF9607_RS08265, HMPREF9607_RS06310, HMPREF9607_RS12435, HMPREF9607_RS03375, 765109.3.1436.peg, HMPREF9607_RS02650, HMPREF9607_RS12455, HMPREF9607_RS06725